Path2Models BMID000000140491: Tetracycline biosynthesis
Organism: Streptococcus pneumoniae serotype 2 (strain D39 / NCTC 7466)
1 reaction and 4 genes.
The model assigns no subsystems; reactions are grouped by the KEGG pathway of their KEGG reaction, so a group may be only a fragment of its pathway. Arrows are two-way because the pipeline did not curate directions.

1. Acetyl-CoA:carbon-dioxide ligase (ADP-forming) (MNXR358_i), EC 6.4.1.2
   H(+) + malonyl-CoA(5-) + ADP + phosphate <=> acetyl-CoA(4-) + ATP + bicarbonate  (intracellular)
   Genes: SPD_0386 or SPD_0388 or SPD_0389 or SPD_0390